Yakk_modified_4 (Clem-Jos/pairwise_tool_comp): L-arginine biosynthesis I (via L-ornithine)
Organism: an organism or community that the file does not name
8 reactions and 11 genes.
The model file names no subsystems; reactions are grouped by the subsystem or pathway that their identifiers have in BiGG, VMH, KEGG or MetaCyc, so a group may be only a fragment of its pathway.

- L CITRULLINE c + L ASPARTATE c + ATP_c → L ARGININO SUCCINATE c + PPI_c + HYDROGEN MOLECULE c + AMP_c in the cytoplasm. L-Citrulline:L-aspartate ligase (AMP-forming), encoded by COBRAProtein348.
- L ARGININO SUCCINATE c → ARG_c + FUM_c in the cytoplasm. N-(L-Argininosuccinate) arginie-lyase, encoded by COBRAProtein384.
- N ACETYL GLUTAMYL P c + HYDROGEN MOLECULE c + NADPH_c → CPD 469 c + NADP_c + Pi_c in the cytoplasm. N-Acetyl-L-glutamate-5-semialdehyde:NADP+ 5-oxidoreductase, encoded by COBRAProtein508.
- CPD 469 c + GLT_c → 2 KETOGLUTARATE c + N ALPHA ACETYLORNITHINE c in the cytoplasm. N2-Acetyl-L-ornithine:2-oxoglutarate aminotransferase, encoded by COBRAProtein205.
- N ALPHA ACETYLORNITHINE c + WATER_c → L ORNITHINE c + ACET_c in the cytoplasm. N2-Acetyl-L-ornithine amidohydrolase, encoded by COBRAProtein116.
- HCO3_c + GLN_c + 2 ATP_c + WATER_c → CARBAMOYL P c + 2 HYDROGEN MOLECULE c + GLT_c + 2 ADP_c + Pi_c in the cytoplasm. Carbon-dioxide:L-glutamine amido-ligase (ADP-forming,, encoded by COBRAProtein358 or (COBRAProtein359 and COBRAProtein360).
- ACETYL COA c + GLT_c → ACETYL GLU c + CO A c + HYDROGEN MOLECULE c in the cytoplasm. Acetyl-CoA:L-glutamate N-acetyltransferase, encoded by COBRAProtein177 or COBRAProtein178.
- ACETYL GLU c + ATP_c → N ACETYL GLUTAMYL P c + ADP_c in the cytoplasm. ATP:N-acetyl-L-glutamate 5-phosphotransferase, encoded by COBRAProtein218.